AGORA2 Clostridium sp Marseille P2538: Thiamine metabolism
Organism: Clostridium sp Marseille P2538
5 reactions and 4 genes.

- 4-Methyl-5-(2-hydroxyethyl)-thiazole + ATP → 4-Methyl-5-(2-phosphoethyl)-thiazole + ADP + H+ in the cytosol. hydroxyethylthiazole kinase (EC 2.7.1.50), encoded by BN6689_RS15155.
- 2-Methyl-4-amino-5-hydroxymethylpyrimidine diphosphate + 4-Methyl-5-(2-phosphoethyl)-thiazole + H+ → Diphosphate + Thiamin monophosphate in the cytosol. thiamine-phosphate diphosphorylase (EC 2.5.1.3), encoded by BN6689_RS15150.
- 4-Amino-5-hydroxymethyl-2-methylpyrimidine + ATP → 4-Amino-2-methyl-5-phosphomethylpyrimidine + ADP + H+ in the cytosol. hydroxymethylpyrimidine kinase (ATP) (EC 2.7.1.49), encoded by BN6689_RS15140.
- 4-Amino-2-methyl-5-phosphomethylpyrimidine + ATP → 2-Methyl-4-amino-5-hydroxymethylpyrimidine diphosphate + ADP in the cytosol. phosphomethylpyrimidine kinase (EC 2.7.4.7), encoded by BN6689_RS15140.
- ATP + Thiamin → AMP + H+ + Thiamine diphosphate in the cytosol. Thiamin Pyrophosphokinase (Ec 2.7.6.2), encoded by BN6689_RS05260.

Genes: BN6689_RS15155, BN6689_RS15140, BN6689_RS05260, BN6689_RS15150